Selenocompound metabolism in Fusobacterium mortiferum (metagenomic species pangenome msp_0338)
Subsystem of Gut microbiome atlas model msp_0338, a genome-scale metabolic model of Fusobacterium mortiferum (metagenomic species pangenome msp_0338). It holds 7 reactions.
The model file names no subsystems; reactions are grouped by the subsystem or pathway that their identifiers have in BiGG, VMH, KEGG or MetaCyc, so a group may be only a fragment of its pathway.

1. Selenomethionine methanethiol-lyase (deaminating), EC 4.4.1.11
   H2O + Selenomethionine ⇌ NH3 + 2-Oxobutyrate + Methaneselenol  (cytosol)

2. O-Succinyl-L-homoserine succinate-lyase (adding cysteine), EC 2.5.1.48
   Selenocysteine + O-Succinylhomoserine ⇌ Succinate + H+ + Selenocystathionine  (cytosol)

3. Selenocystathionine L-homocysteine-lyase (deaminating), EC 4.4.1.8
   H2O + Selenocystathionine → NH3 + Pyruvate + Selenohomocysteine  (cytosol)

4. O-Phosphorylhomoserine succinate-lyase (adding cysteine), EC 2.5.1.48
   Selenocysteine + O-Phosphorylhomoserine ⇌ Phosphate + H+ + Selenocystathionine  (cytosol)

5. Hydrogen selenide:NADP+ oxidoreductase, EC 1.8.1.-
   3 NADPH + 3 H+ + Selenite → 3 H2O + 3 NADP + Selenide  (cytosol)

6. ATP:selenide, water phosphotransferase, EC 2.7.9.3
   H2O + ATP + Selenide ⇌ Phosphate + AMP + 2 H+ + Selenophosphate  (cytosol)

7. selenocysteine synthase, EC 2.9.1.1
   2 H+ + Selenophosphate + L-Seryl-tRNA(Sec) ⇌ Phosphate + L-Selenocysteinyl-tRNA(Sec)  (cytosol)